Cardiolipin Biosynthesis CL(a-13:0/i-14:0/i-22:0/i-22:0) (SMP0046202, PW047108)

Organism: Homo sapiens
Category: Disease

Description:
Cardiolipin (CL) is an important component of the inner mitochondrial membrane where it constitutes about 20% of the total lipid composition. It is essential for the optimal function of numerous enzymes that are involved in mitochondrial energy metabolism. (Wikipedia) Cardiolipin biosynthesis occurs mainly in the mitochondria, but there also exists an alternative synthesis route for CDP-diacylglycerol that takes place in the endoplasmic reticulum. This second route may supplement this pathway. All membrane-localized enzymes are coloured dark green in the image. First, dihydroxyacetone phosphate (or glycerone phosphate) from glycolysis is used by the cytosolic enzyme glycerol-3-phosphate dehydrogenase [NAD(+)] to synthesize sn-glycerol 3-phosphate. Second, the mitochondrial outer membrane enzyme glycerol-3-phosphate acyltransferase esterifies an acyl-group to the sn-1 position of sn-glycerol 3-phosphate to form 1-acyl-sn-glycerol 3-phosphate (lysophosphatidic acid or LPA). Third, the enzyme 1-acyl-sn-glycerol-3-phosphate acyltransferase converts LPA into phosphatidic acid (PA or 1,2-diacyl-sn-glycerol 3-phosphate) by esterifying an acyl-group to the sn-2 position of the glycerol backbone. PA is then transferred to the inner mitochondrial membrane to continue cardiolipin synthesis. Fourth, magnesium-dependent phosphatidate cytidylyltransferase catalyzes the conversion of PA into CDP-diacylglycerol. Fifth, CDP-diacylglycerol--glycerol-3-phosphate 3-phosphatidyltransferase synthesizes phosphatidylglycerophosphate (PGP). Sixth, phosphatidylglycerophosphatase and protein-tyrosine phosphatase dephosphorylates PGP to form phosphatidylglycerol (PG). Last, cardiolipin synthase catalyzes the synthesis of cardiolipin by transferring a phosphatidyl group from a second CDP-diacylglycerol to PG. It requires a divalent metal cation cofactor. Newly synthesized cardiolipins undergo remodeling, a process carried out by the enzyme tafazzin. A mutated tafazzin gene disrupts this post-synthetic remodeling and causes Barth syndrome (BTHS), an X-linked human disease (PMID: 16973164). BTHS patients seem to lack acyl specificity and consequently, many potential cardiolipin species can exist (PMID: 16226238).

Steps:
1. NADH + Dihydroxyacetone phosphate + Hydrogen Ion => NAD + Glycerol 3-phosphate; catalyst: Glycerol-3-phosphate dehydrogenase [NAD(+)], cytoplasmic (GPD1)
2. Anteisotridecanoyl-CoA + Glycerol 3-phosphate => Coenzyme A + LPA(a-13:0/0:0); catalyst: Glycerol-3-phosphate acyltransferase 1, mitochondrial (GPAM)
3. LPA(a-13:0/0:0) + Isotetradecanoyl-CoA => Coenzyme A + PA(a-13:0/i-14:0); catalyst: 1-acyl-sn-glycerol-3-phosphate acyltransferase epsilon (AGPAT5)
4. Cytidine triphosphate + PA(a-13:0/i-14:0) => CDP-DG(a-13:0/i-14:0) + Pyrophosphate; catalyst: Phosphatidate cytidylyltransferase 2 (CDS2); EC 2.7.7.41
5. CDP-DG(a-13:0/i-14:0) + Glycerol 3-phosphate => Cytidine monophosphate + PGP(a-13:0/i-14:0); catalyst: CDP-diacylglycerol--glycerol-3-phosphate 3-phosphatidyltransferase, mitochondrial (PGS1); EC 2.7.8.5
6. Water + PGP(a-13:0/i-14:0) => PG(a-13:0/i-14:0) + Phosphate; catalyst: Phosphatidylglycerophosphatase and protein-tyrosine phosphatase 1 (PTPMT1)
7. PG(a-13:0/i-14:0) + CDP-DG(i-22:0/i-22:0) => Cytidine monophosphate + CL(a-13:0/i-14:0/i-22:0/i-22:0); catalyst: Cardiolipin synthase (CRLS1)

Linked pathways:
Glycolysis via Dihydroxyacetone phosphate

Proteins:
Phosphatidate cytidylyltransferase 2 (CDS2, O95674); Cardiolipin synthase (CRLS1, Q9UJA2); CDP-diacylglycerol--glycerol-3-phosphate 3-phosphatidyltransferase, mitochondrial (PGS1, Q32NB8); Glycerol-3-phosphate acyltransferase 1, mitochondrial (GPAM, Q9HCL2); Glycerol-3-phosphate dehydrogenase [NAD(+)], cytoplasmic (GPD1, P21695); Phosphatidylglycerophosphatase and protein-tyrosine phosphatase 1 (PTPMT1, Q8WUK0); 1-acyl-sn-glycerol-3-phosphate acyltransferase epsilon (AGPAT5, Q9NUQ2)

Metabolites:
Anteisotridecanoyl-CoA; CDP-DG(a-13:0/i-14:0); CDP-DG(i-22:0/i-22:0); CL(a-13:0/i-14:0/i-22:0/i-22:0); Coenzyme A; Cytidine monophosphate; Cytidine triphosphate; Dihydroxyacetone phosphate; Glycerol 3-phosphate; Hydrogen Ion; Isotetradecanoyl-CoA; LPA(a-13:0/0:0); NAD; NADH; PA(a-13:0/i-14:0); PG(a-13:0/i-14:0); PGP(a-13:0/i-14:0); Phosphate; Pyrophosphate; Water

References:
PMID 16678169, PMID 21173190, PMID 22409430, PMID 18238778, PMID 16460752, PMID 24549054, PMID 7772607, PMID 14702039, PMID 17974005